A KEGG organism pathway
Organism: Intestinibacillus sp. NTUH-41-i26 (Prokaryotes > Bacteria > Clostridia > Intestinibacillus)
Genes are placed on KEGG's reference pathway by orthology. The organism may not use every step.

Reaction sequence 1
1) beta-D-Glucose 6-phosphate <=> D-Glucono-1,5-lactone 6-phosphate. beta-D-Glucose 6-phosphate + NADP+ <=> D-Glucono-1,5-lactone 6-phosphate + NADPH + H+ (R02736, EC 1.1.1.363, 1.1.1.49). Catalysed by glucose-6-phosphate 1-dehydrogenase: zwf (RX717_07960). Alternatively: beta-D-Glucose 6-phosphate + NAD+ <=> D-Glucono-1,5-lactone 6-phosphate + NADH + H+ (R10907, EC 1.1.1.363). Catalysed by glucose-6-phosphate 1-dehydrogenase: zwf.
2) D-Glucono-1,5-lactone 6-phosphate <=> 6-Phospho-D-gluconate. D-Glucono-1,5-lactone 6-phosphate + H2O <=> 6-Phospho-D-gluconate (R02035, EC 3.1.1.31). Catalysed by 6-phosphogluconolactonase: RX717_07950.
3) 6-Phospho-D-gluconate <=> D-Ribulose 5-phosphate. 6-Phospho-D-gluconate + NADP+ <=> D-Ribulose 5-phosphate + CO2 + NADPH + H+ (R01528, EC 1.1.1.44). Catalysed by 6-phosphogluconate dehydrogenase: gndA (RX717_07955). Alternatively: 6-Phospho-D-gluconate + NAD+ <=> D-Ribulose 5-phosphate + CO2 + NADH + H+ (R10221, EC 1.1.1.343). Catalysed by 6-phosphogluconate dehydrogenase: gndA.

Reaction sequence 2
1) D-Galacturonate <=> D-Tagaturonate (R01983, EC 5.3.1.12). Catalysed by glucuronate isomerase: uxaC (RX717_07160).
2) D-Tagaturonate <=> D-Altronate. D-Altronate + NAD+ <=> D-Tagaturonate + NADH + H+ (R02555, EC 1.1.1.58). Catalysed by tagaturonate reductase: RX717_02125, RX717_05605, RX717_06085.
3) D-Altronate <=> 2-Dehydro-3-deoxy-D-gluconate. D-Altronate <=> 2-Dehydro-3-deoxy-D-gluconate + H2O (R01540, EC 4.2.1.7). Catalysed by altronate hydrolase: RX717_02130, RX717_05610; altronate dehydratase small subunit: RX717_01475; altronate dehydratase large subunit: RX717_01480, RX717_14330.
4) 2-Dehydro-3-deoxy-D-gluconate <=> 2-Dehydro-3-deoxy-6-phospho-D-gluconate. ATP + 2-Dehydro-3-deoxy-D-gluconate <=> ADP + 2-Dehydro-3-deoxy-6-phospho-D-gluconate (R01541, EC 2.7.1.45). Catalysed by 2-dehydro-3-deoxygluconokinase: RX717_04055.
5) 2-Dehydro-3-deoxy-6-phospho-D-gluconate <=> Pyruvate + D-Glyceraldehyde 3-phosphate. 2-Dehydro-3-deoxy-6-phospho-D-gluconate <=> D-Glyceraldehyde 3-phosphate + Pyruvate (R05605, EC 4.1.2.14). Catalysed by 2-dehydro-3-deoxyphosphogluconate aldolase / (4S)-4-hydroxy-2-oxoglutarate aldolase: eda (RX717_04065), RX717_06300.

Reaction sequence 3
1) Acetyl-CoA <=> Acetyl phosphate. Acetyl-CoA + Orthophosphate <=> CoA + Acetyl phosphate (R00230, EC 2.3.1.8). Catalysed by phosphate acetyltransferase: pta (RX717_01790), pta (RX717_06735).
2) Acetyl phosphate <=> Acetate. ATP + Acetate <=> ADP + Acetyl phosphate (R00315, EC 2.7.2.1). Catalysed by acetate kinase: RX717_14570.

Reaction sequence 4 (genes listed for only part of it)
1) beta-D-Glucose 6-phosphate <=> D-Glucono-1,5-lactone 6-phosphate. Reaction R02736 (zwf), as in step 1 of reaction sequence 1. Alternatively: Reaction R10907 (zwf), as in step 1 of reaction sequence 1.
2) D-Glucono-1,5-lactone 6-phosphate <=> 6-Phospho-D-gluconate. Reaction R02035 (RX717_07950), as in step 2 of reaction sequence 1.
3) 6-Phospho-D-gluconate <=> D-Ribulose 5-phosphate. Reaction R01528 (gndA), as in step 3 of reaction sequence 1. Alternatively: Reaction R10221 (gndA), as in step 3 of reaction sequence 1.
4) D-Ribulose 5-phosphate <=> D-Xylulose 5-phosphate (R01529, EC 5.1.3.1). Catalysed by ribulose-phosphate 3-epimerase: rpe (RX717_06940).
5) From the product of step 3: D-Ribulose 5-phosphate <=> D-Ribose 5-phosphate. D-Ribose 5-phosphate <=> D-Ribulose 5-phosphate (R01056, EC 5.3.1.6). Catalysed by ribose 5-phosphate isomerase A: rpiA (RX717_14630); ribose 5-phosphate isomerase B: RX717_02210.
6) D-Ribose 5-phosphate + D-Xylulose 5-phosphate <=> Sedoheptulose 7-phosphate + D-Glyceraldehyde 3-phosphate. Sedoheptulose 7-phosphate + D-Glyceraldehyde 3-phosphate <=> D-Ribose 5-phosphate + D-Xylulose 5-phosphate (R01641, EC 2.2.1.1). Catalysed by transketolase: RX717_00575, RX717_00580, RX717_00635, RX717_00640, RX717_00845, RX717_00850, RX717_01925, RX717_01930, RX717_02215, RX717_02220, RX717_04440, RX717_04445, RX717_06330, RX717_06335, RX717_06460, RX717_06465, RX717_06490, RX717_06495, RX717_07995, RX717_08000, RX717_12180, RX717_12185, RX717_14065, RX717_14070.
7) Sedoheptulose 7-phosphate + D-Glyceraldehyde 3-phosphate <=> D-Erythrose 4-phosphate + D-Fructose 6-phosphate. Reaction R08575. No gene is listed for this step.
8) D-Erythrose 4-phosphate + D-Xylulose 5-phosphate <=> D-Fructose 6-phosphate + D-Glyceraldehyde 3-phosphate. D-Fructose 6-phosphate + D-Glyceraldehyde 3-phosphate <=> D-Erythrose 4-phosphate + D-Xylulose 5-phosphate (R01067, EC 2.2.1.1). Catalysed by transketolase: RX717_00575, RX717_00580, RX717_00635, RX717_00640, RX717_00845, RX717_00850, RX717_01925, RX717_01930, RX717_02215, RX717_02220, RX717_04440, RX717_04445, RX717_06330, RX717_06335, RX717_06460, RX717_06465, RX717_06490, RX717_06495, RX717_07995, RX717_08000, RX717_12180, RX717_12185, RX717_14065, RX717_14070.
9) D-Fructose 6-phosphate <=> alpha-D-Glucose 6-phosphate. alpha-D-Glucose 6-phosphate <=> D-Fructose 6-phosphate (R13199, EC 5.3.1.9). Catalysed by glucose-6-phosphate isomerase: RX717_09550.
10) alpha-D-Glucose 6-phosphate <=> beta-D-Glucose 6-phosphate (R02739, EC 5.3.1.9). Catalysed by glucose-6-phosphate isomerase: RX717_09550.

Reaction sequence 5 (genes listed for only part of it)
1) CO2 + D-Ribulose 1,5-bisphosphate <=> 3-Phospho-D-glycerate. Reaction R00024. No gene is listed for this step.
2) 3-Phospho-D-glycerate <=> 3-Phospho-D-glyceroyl phosphate. ATP + 3-Phospho-D-glycerate <=> ADP + 3-Phospho-D-glyceroyl phosphate (R01512, EC 2.7.2.3). Catalysed by phosphoglycerate kinase: pgk (RX717_13330).
3) 3-Phospho-D-glyceroyl phosphate <=> D-Glyceraldehyde 3-phosphate. D-Glyceraldehyde 3-phosphate + Orthophosphate + NAD+ <=> 3-Phospho-D-glyceroyl phosphate + NADH + H+ (R01061, EC 1.2.1.12). Catalysed by glyceraldehyde 3-phosphate dehydrogenase (phosphorylating): gap (RX717_00530).
4) D-Glyceraldehyde 3-phosphate <=> Glycerone phosphate (R01015, EC 5.3.1.1). Catalysed by triosephosphate isomerase (TIM): tpiA (RX717_13325).
5) D-Glyceraldehyde 3-phosphate + Glycerone phosphate <=> D-Fructose 1,6-bisphosphate. D-Fructose 1,6-bisphosphate <=> Glycerone phosphate + D-Glyceraldehyde 3-phosphate (R01068, EC 4.1.2.13). Catalysed by fructose-bisphosphate aldolase, class II: RX717_00550, fba (RX717_07270).
6) D-Fructose 1,6-bisphosphate <=> D-Fructose 6-phosphate. D-Fructose 1,6-bisphosphate + H2O <=> D-Fructose 6-phosphate + Orthophosphate (R00762, EC 3.1.3.11). Catalysed by fructose-1,6-bisphosphatase III: RX717_03000.
7) D-Fructose 6-phosphate + D-Glyceraldehyde 3-phosphate <=> D-Erythrose 4-phosphate + D-Xylulose 5-phosphate. Reaction R01067 (RX717_00575, RX717_00580, RX717_00635, RX717_00640, RX717_00845, RX717_00850, RX717_01925, RX717_01930, RX717_02215, RX717_02220, RX717_04440, RX717_04445, RX717_06330, RX717_06335, RX717_06460, RX717_06465, RX717_06490, RX717_06495, RX717_07995, RX717_08000, RX717_12180, RX717_12185, RX717_14065, RX717_14070), as in step 8 of reaction sequence 4.
8) D-Erythrose 4-phosphate + Glycerone phosphate <=> Sedoheptulose 1,7-bisphosphate. Sedoheptulose 1,7-bisphosphate <=> Glycerone phosphate + D-Erythrose 4-phosphate (R01829, EC 4.1.2.13). Catalysed by fructose-bisphosphate aldolase, class II: RX717_00550, fba.
9) From the product of step 7: D-Erythrose 4-phosphate + D-Fructose 6-phosphate <=> Sedoheptulose 7-phosphate + D-Glyceraldehyde 3-phosphate. Reaction R08575. No gene is listed for this step.
10) From the product of step 8: Sedoheptulose 1,7-bisphosphate <=> Sedoheptulose 7-phosphate. Reaction R01845. No gene is listed for this step.
11) Sedoheptulose 7-phosphate + D-Glyceraldehyde 3-phosphate <=> D-Ribose 5-phosphate + D-Xylulose 5-phosphate. Reaction R01641 (RX717_00575, RX717_00580, RX717_00635, RX717_00640, RX717_00845, RX717_00850, RX717_01925, RX717_01930, RX717_02215, RX717_02220, RX717_04440, RX717_04445, RX717_06330, RX717_06335, RX717_06460, RX717_06465, RX717_06490, RX717_06495, RX717_07995, RX717_08000, RX717_12180, RX717_12185, RX717_14065, RX717_14070), as in step 6 of reaction sequence 4.
12) D-Ribose 5-phosphate <=> D-Ribulose 5-phosphate. Reaction R01056 (rpiA, RX717_02210), as in step 5 of reaction sequence 4.
13) From the product of step 11: D-Xylulose 5-phosphate <=> D-Ribulose 5-phosphate. Reaction R01529 (rpe), as in step 4 of reaction sequence 4.
14) D-Ribulose 5-phosphate <=> D-Ribulose 1,5-bisphosphate. Reaction R01523. No gene is listed for this step.

Further reactions
Acetyl-CoA <=> Malonyl-CoA. ATP + Acetyl-CoA + HCO3- <=> ADP + Orthophosphate + Malonyl-CoA (R00742, EC 6.4.1.2). Catalysed by acetyl-CoA carboxylase, biotin carboxylase subunit: accC (RX717_02825); acetyl-CoA carboxylase carboxyl transferase subunit alpha: RX717_02835; acetyl-CoA carboxylase carboxyl transferase subunit beta: accD (RX717_02830); acetyl-CoA carboxylase biotin carboxyl carrier protein: accB (RX717_02815).
3-Hydroxypropionyl-CoA <=> Propenoyl-CoA. 3-Hydroxypropionyl-CoA <=> Propenoyl-CoA + H2O (R03045, EC 4.2.1.116). Catalysed by 3-hydroxypropionyl-coenzyme A dehydratase: RX717_03505.
Succinate <=> Fumarate. Quinone + Succinate <=> Hydroquinone + Fumarate (R02164, EC 1.3.5.1). Catalysed by succinate dehydrogenase flavoprotein subunit: RX717_13070.
Fumarate <=> (S)-Malate. (S)-Malate <=> Fumarate + H2O (R01082, EC 4.2.1.2). Catalysed by fumarate hydratase subunit alpha: RX717_09610; fumarate hydratase subunit beta: RX717_07550.
4-Hydroxybutyryl-CoA <=> Crotonoyl-CoA. 4-Hydroxybutyryl-CoA <=> Crotonoyl-CoA + H2O (R10782, EC 4.2.1.120). Catalysed by 4-hydroxybutyryl-CoA dehydratase / vinylacetyl-CoA-Delta-isomerase: RX717_00835, RX717_03935.
Acetoacetyl-CoA <=> Acetyl-CoA. 2 Acetyl-CoA <=> CoA + Acetoacetyl-CoA (R00238, EC 2.3.1.9). Catalysed by acetyl-CoA C-acetyltransferase: RX717_03920.
Acetaldehyde <=> Acetyl-CoA. Acetaldehyde + CoA + NAD+ <=> Acetyl-CoA + NADH + H+ (R00228, EC 1.2.1.10). Catalysed by acetaldehyde dehydrogenase (acetylating): RX717_01735.
Acetyl-CoA <=> Pyruvate. 2 Reduced ferredoxin + Acetyl-CoA + CO2 + 2 H+ <=> 2 Oxidized ferredoxin + Pyruvate + CoA (R01196, EC 1.2.7.1). Catalysed by pyruvate-ferredoxin/flavodoxin oxidoreductase: nifJ (RX717_10475).
Acetyl-CoA <=> Pyruvate. Pyruvate + CoA + Oxidized flavodoxin <=> Acetyl-CoA + CO2 + Reduced flavodoxin (R10866, EC 1.2.8.1). Catalysed by pyruvate-ferredoxin/flavodoxin oxidoreductase: nifJ.
Pyruvate <=> Phosphoenolpyruvate. ATP + Pyruvate + Orthophosphate <=> AMP + Phosphoenolpyruvate + Diphosphate (R00206, EC 2.7.9.1). Catalysed by pyruvate, orthophosphate dikinase: ppdK (RX717_13175).
Isocitrate <=> cis-Aconitate. Isocitrate <=> cis-Aconitate + H2O (R01900, EC 4.2.1.3). Catalysed by aconitate hydratase: RX717_09475.
cis-Aconitate <=> Citrate. Citrate <=> cis-Aconitate + H2O (R01325, EC 4.2.1.3). Catalysed by aconitate hydratase: RX717_09475.
Oxaloacetate + Acetyl-CoA <=> Citrate. Citrate + CoA <=> Acetyl-CoA + H2O + Oxaloacetate (R00351, EC 2.3.3.1, 2.3.3.5). Catalysed by citrate synthase: RX717_06785, RX717_15430.
2-Oxoglutarate <=> L-Glutamate. L-Glutamate + NADP+ + H2O <=> 2-Oxoglutarate + Ammonia + NADPH + H+ (R00248, EC 1.4.1.13, 1.4.1.4). Catalysed by glutamate dehydrogenase (NADP+): gdhA (RX717_12135); glutamate synthase (NADPH) small chain: gltA (RX717_08245).
Glycine <=> L-Serine. 5,10-Methylenetetrahydrofolate + Glycine + H2O <=> Tetrahydrofolate + L-Serine (R00945, EC 2.1.2.1). Catalysed by glycine hydroxymethyltransferase: glyA (RX717_09555).
2-Phospho-D-glycerate <=> Phosphoenolpyruvate. 2-Phospho-D-glycerate <=> Phosphoenolpyruvate + H2O (R00658, EC 4.2.1.11). Catalysed by enolase 1/2/3: eno (RX717_13315).
4-Methylbenzyl alcohol <=> p-Tolualdehyde. 4-Methylbenzyl alcohol + NAD+ <=> p-Tolualdehyde + NADH + H+ (R05282, EC 1.1.1.90). Catalysed by aryl-alcohol dehydrogenase: RX717_01945, RX717_03450.
2-Methylbenzyl alcohol <=> 2-Methylbenzaldehyde. 2-Methylbenzyl alcohol + NAD+ <=> 2-Methylbenzaldehyde + NADH + H+ (R05348, EC 1.1.1.90). Catalysed by aryl-alcohol dehydrogenase: RX717_01945, RX717_03450.
3-Methylbenzyl alcohol <=> 3-Methylbenzaldehyde. 3-Methylbenzyl alcohol + NAD+ <=> 3-Methylbenzaldehyde + NADH + H+ (R05347, EC 1.1.1.90). Catalysed by aryl-alcohol dehydrogenase: RX717_01945, RX717_03450.
(3S)-3-Hydroxyadipyl-CoA <=> 3-Oxoadipyl-CoA. (3S)-3-Hydroxyadipyl-CoA + NAD+ <=> 3-Oxoadipyl-CoA + NADH + H+ (R06941, EC 1.1.1.157). Catalysed by 3-hydroxybutyryl-CoA dehydrogenase: RX717_03910, RX717_14015.
CO2 <=> CO. CO + H2O + 2 Oxidized ferredoxin <=> CO2 + 2 Reduced ferredoxin + 2 H+ (R07157, EC 1.2.7.4). Catalysed by anaerobic carbon-monoxide dehydrogenase iron sulfur subunit: RX717_04705.
10-Formyltetrahydrofolate <=> 5,10-Methenyltetrahydrofolate. 5,10-Methenyltetrahydrofolate + H2O <=> 10-Formyltetrahydrofolate + H+ (R01655, EC 3.5.4.9). Catalysed by methylenetetrahydrofolate dehydrogenase (NADP+) / methenyltetrahydrofolate cyclohydrolase: folD (RX717_14680).
5,10-Methenyltetrahydrofolate <=> 5,10-Methylenetetrahydrofolate. 5,10-Methylenetetrahydrofolate + NADP+ <=> 5,10-Methenyltetrahydrofolate + NADPH (R01220, EC 1.5.1.5). Catalysed by methylenetetrahydrofolate dehydrogenase (NADP+) / methenyltetrahydrofolate cyclohydrolase: folD.
5,10-Methylenetetrahydrofolate <=> 5-Methyltetrahydrofolate. 5-Methyltetrahydrofolate + NAD+ <=> 5,10-Methylenetetrahydrofolate + NADH + H+ (R07168, EC 1.5.1.54). Catalysed by methylenetetrahydrofolate reductase (NADH): metF (RX717_08035).
L-Aspartate <=> 4-Phospho-L-aspartate. ATP + L-Aspartate <=> ADP + 4-Phospho-L-aspartate (R00480, EC 2.7.2.4). Catalysed by aspartate kinase: RX717_08090.
4-Phospho-L-aspartate <=> L-Aspartate 4-semialdehyde. L-Aspartate 4-semialdehyde + Orthophosphate + NADP+ <=> 4-Phospho-L-aspartate + NADPH + H+ (R02291, EC 1.2.1.11). Catalysed by aspartate-semialdehyde dehydrogenase: asd (RX717_07975).
D-Fructose 6-phosphate <=> D-Fructose 1,6-bisphosphate. ATP + D-Fructose 6-phosphate <=> ADP + D-Fructose 1,6-bisphosphate (R00756, EC 2.7.1.11). Catalysed by 6-phosphofructokinase 1: pfkA (RX717_09990); ATP-dependent phosphofructokinase / diphosphate-dependent phosphofructokinase: RX717_00790, RX717_07265.
3'-Phosphoadenylyl sulfate <=> Sulfite. Thioredoxin + 3'-Phosphoadenylyl sulfate <=> Thioredoxin disulfide + Sulfite + Adenosine 3',5'-bisphosphate (R02021, EC 1.8.4.8). Catalysed by phosphoadenosine phosphosulfate reductase: RX717_05215.
Benzyl alcohol <=> Benzaldehyde. Benzyl alcohol + NAD+ <=> Benzaldehyde + NADH + H+ (R01763, EC 1.1.1.90). Catalysed by aryl-alcohol dehydrogenase: RX717_01945, RX717_03450.
Pyruvate <=> Phosphoenolpyruvate. ATP + Pyruvate <=> ADP + Phosphoenolpyruvate (R00200, EC 2.7.1.40). Catalysed by pyruvate kinase: pyk (RX717_13885).
Phosphonoacetaldehyde <=> Acetaldehyde. Phosphonoacetaldehyde + H2O <=> Acetaldehyde + Orthophosphate (R00747, EC 3.11.1.1). Catalysed by phosphonoacetaldehyde hydrolase: RX717_05340.
Pyruvate <=> Acetyl-CoA. Acetyl-CoA + Formate <=> CoA + Pyruvate (R00212, EC 2.3.1.54). Catalysed by formate C-acetyltransferase: pflB (RX717_00785).
Pyruvate + Succinate semialdehyde <=> 2,4-Dihydroxyhept-2-enedioate. Succinate semialdehyde + Pyruvate <=> 2,4-Dihydroxyhept-2-enedioate (R01647, EC 4.1.2.52). Catalysed by 4-hydroxy-2-oxoheptanedioate aldolase: RX717_10795, RX717_14055.
(S)-3-Hydroxybutanoyl-CoA <=> Acetoacetyl-CoA. (S)-3-Hydroxybutanoyl-CoA + NADP+ <=> Acetoacetyl-CoA + NADPH + H+ (R01976, EC 1.1.1.157). Catalysed by 3-hydroxybutyryl-CoA dehydrogenase: RX717_03910, RX717_14015.
L-Glutamate <=> L-Glutamine. 2 L-Glutamate + NADP+ <=> L-Glutamine + 2-Oxoglutarate + NADPH + H+ (R00114, EC 1.4.1.13). Catalysed by glutamate synthase (NADPH) small chain: gltA.
4-Aminobutanoate <=> Succinate semialdehyde. 4-Aminobutanoate + 2-Oxoglutarate <=> Succinate semialdehyde + L-Glutamate (R01648, EC 2.6.1.19). Catalysed by 4-aminobutyrate aminotransferase: RX717_02740.
L-Glutamate <=> L-Glutamyl-tRNA(Glu). tRNA(Glu) + L-Glutamate + ATP <=> L-Glutamyl-tRNA(Glu) + Diphosphate + AMP (R05578, EC 6.1.1.17). Catalysed by glutamyl-tRNA synthetase: gluQRS (RX717_04325), RX717_07220.
L-Glutamyl-tRNA(Glu) <=> (S)-4-Amino-5-oxopentanoate. L-Glutamyl-tRNA(Glu) + NADPH + H+ <=> (S)-4-Amino-5-oxopentanoate + tRNA(Glu) + NADP+ (R04109, EC 1.2.1.70). Catalysed by glutamyl-tRNA reductase: hemA (RX717_13690).
(S)-4-Amino-5-oxopentanoate <=> 5-Aminolevulinate. 5-Aminolevulinate <=> (S)-4-Amino-5-oxopentanoate (R02272, EC 5.4.3.8). Catalysed by glutamate-1-semialdehyde 2,1-aminomutase: hemL (RX717_13660).
5-Aminolevulinate <=> Porphobilinogen. 2 5-Aminolevulinate <=> Porphobilinogen + 2 H2O (R00036, EC 4.2.1.24). Catalysed by porphobilinogen synthase: hemB (RX717_13665).
Porphobilinogen <=> Hydroxymethylbilane. 4 Porphobilinogen + H2O <=> Hydroxymethylbilane + 4 Ammonia (R00084, EC 2.5.1.61). Catalysed by hydroxymethylbilane synthase: hemC (RX717_13675).
Hydroxymethylbilane <=> Uroporphyrinogen III. Hydroxymethylbilane <=> Uroporphyrinogen III + H2O (R03165, EC 4.2.1.75). Catalysed by uroporphyrinogen III methyltransferase / synthase: cobA (RX717_13670).
Uroporphyrinogen III <=> Precorrin 2. 2 S-Adenosyl-L-methionine + Uroporphyrinogen III <=> 2 S-Adenosyl-L-homocysteine + Precorrin 2 (R03194, EC 2.1.1.107). Catalysed by uroporphyrinogen III methyltransferase / synthase: cobA.
Isocitrate <=> 2-Oxoglutarate. Isocitrate + NAD+ <=> 2-Oxoglutarate + CO2 + NADH + H+ (R00709, EC 1.1.1.41). Catalysed by isocitrate dehydrogenase (NAD+): RX717_09470.
3-Phospho-D-glycerate <=> 3-Phosphonooxypyruvate. 3-Phospho-D-glycerate + NAD+ <=> 3-Phosphonooxypyruvate + NADH + H+ (R01513, EC 1.1.1.95). Catalysed by D-3-phosphoglycerate dehydrogenase / 2-oxoglutarate reductase: RX717_00235, RX717_00675, RX717_10775, RX717_14025.
Glycerone phosphate <=> Methylglyoxal. Glycerone phosphate <=> Methylglyoxal + Orthophosphate (R01016, EC 4.2.3.3). Catalysed by methylglyoxal synthase: RX717_04645.
D-Fructose 6-phosphate <=> D-Fructose 1,6-bisphosphate. Diphosphate + D-Fructose 6-phosphate <=> Orthophosphate + D-Fructose 1,6-bisphosphate (R00764, EC 2.7.1.90). Catalysed by ATP-dependent phosphofructokinase / diphosphate-dependent phosphofructokinase: RX717_00790, RX717_07265.
D-Ribose 5-phosphate <=> 5-Phospho-alpha-D-ribose 1-diphosphate. ATP + D-Ribose 5-phosphate <=> AMP + 5-Phospho-alpha-D-ribose 1-diphosphate (R01049, EC 2.7.6.1). Catalysed by ribose-phosphate pyrophosphokinase: RX717_02525.
Glutaconyl-1-CoA <=> Crotonoyl-CoA. Glutaconyl-1-CoA <=> Crotonoyl-CoA + CO2 (R03028, EC 1.3.8.6, 7.2.4.5). Catalysed by carboxybiotin decarboxylase: RX717_03880, RX717_15125; glutaconyl-CoA/methylmalonyl-CoA decarboxylase subunit gamma: RX717_03875.
D-Lysine <=> 6-Amino-2-oxohexanoate. D-Lysine + 2-Oxo acid <=> 6-Amino-2-oxohexanoate + D-Amino acid (R02851, EC 2.6.1.21). Catalysed by D-alanine transaminase: RX717_05500.
L-Serine <=> O-Acetyl-L-serine. L-Serine + Acetyl-CoA <=> O-Acetyl-L-serine + CoA (R00586, EC 2.3.1.30). Catalysed by serine O-acetyltransferase: epsC (RX717_01580).
Hydrogen sulfide + O-Acetyl-L-serine <=> Acetate + L-Cysteine. O-Acetyl-L-serine + Hydrogen sulfide <=> L-Cysteine + Acetate (R00897, EC 2.5.1.47). Catalysed by cysteine synthase: cysK (RX717_04335), cysK (RX717_04510).
L-Serine <=> 5,10-Methylenetetrahydromethanopterin. L-Serine + 5,6,7,8-Tetrahydromethanopterin <=> 5,10-Methylenetetrahydromethanopterin + Glycine + H2O (R09099, EC 2.1.2.1). Catalysed by glycine hydroxymethyltransferase: glyA.
2-Phospho-D-glycerate <=> 3-Phospho-D-glycerate (R01518, EC 5.4.2.12). Catalysed by 2,3-bisphosphoglycerate-independent phosphoglycerate mutase: gpmI (RX717_13320).
alpha-D-Glucose 6-phosphate <=> beta-D-Fructose 6-phosphate (R02740, EC 5.3.1.9). Catalysed by glucose-6-phosphate isomerase: RX717_09550.
Formate <=> CO2. Formate + NAD+ <=> H+ + CO2 + NADH (R00519, EC 1.17.1.9). Catalysed by formate dehydrogenase subunit gamma: RX717_10570.
2-Dehydro-3-deoxy-D-gluconate <=> (4S)-4,6-Dihydroxy-2,5-dioxohexanoate. 2-Dehydro-3-deoxy-D-gluconate + NAD+ <=> (4S)-4,6-Dihydroxy-2,5-dioxohexanoate + NADH + H+ (R01542, EC 1.1.1.127). Catalysed by 2-dehydro-3-deoxy-D-gluconate 5-dehydrogenase: RX717_01935, RX717_05725.
L-Aspartate 4-semialdehyde <=> (2S,4S)-4-Hydroxy-2,3,4,5-tetrahydrodipicolinate. L-Aspartate 4-semialdehyde + Pyruvate <=> (2S,4S)-4-Hydroxy-2,3,4,5-tetrahydrodipicolinate + H2O (R10147, EC 4.3.3.7). Catalysed by 4-hydroxy-tetrahydrodipicolinate synthase: dapA (RX717_07980).
D-Tagaturonate <=> D-Fructuronate (R11624, EC 5.1.2.7). Catalysed by tagaturonate epimerase: RX717_00075, RX717_02045, RX717_05995.
Ammonia <=> L-Glutamine. ATP + L-Glutamate + Ammonia <=> ADP + Orthophosphate + L-Glutamine (R00253, EC 6.3.1.2). Catalysed by glutamine synthetase: RX717_04690, RX717_04720, RX717_07515.
3'-Phosphoadenylyl sulfate <=> Adenylyl sulfate. 3'-Phosphoadenylyl sulfate + H2O <=> Adenylyl sulfate + Orthophosphate (R00508, EC 3.1.3.7). Catalysed by bifunctional oligoribonuclease and PAP phosphatase NrnA: RX717_13365.
Ethanol <=> Acetaldehyde. Ethanol + NAD+ <=> Acetaldehyde + NADH + H+ (R00754, EC 1.1.1.1). Catalysed by alcohol dehydrogenase: RX717_00455.
D-Fructose 1-phosphate <=> Glycerone phosphate. D-Fructose 1-phosphate <=> Glycerone phosphate + D-Glyceraldehyde (R02568, EC 4.1.2.13). Catalysed by fructose-bisphosphate aldolase, class II: RX717_00550, fba.
alpha-D-Glucose <=> beta-D-Glucose (R01602, EC 5.1.3.3). Catalysed by aldose 1-epimerase: RX717_14125.
beta-D-Glucose <=> beta-D-Glucose 6-phosphate. ATP + beta-D-Glucose <=> ADP + beta-D-Glucose 6-phosphate (R01600, EC 2.7.1.2). Catalysed by glucokinase: RX717_08185, RX717_11985.
alpha-D-Glucose <=> alpha-D-Glucose 6-phosphate. ATP + alpha-D-Glucose <=> ADP + alpha-D-Glucose 6-phosphate (R01786, EC 2.7.1.2). Catalysed by glucokinase: RX717_08185, RX717_11985.
D-Glucose 1-phosphate <=> alpha-D-Glucose 6-phosphate (R00959, EC 5.4.2.2). Catalysed by phosphoglucomutase: RX717_00345.
Butanal <=> Butanoyl-CoA. Butanal + CoA + NAD+ <=> Butanoyl-CoA + NADH + H+ (R01172, EC 1.2.1.10). Catalysed by acetaldehyde dehydrogenase (acetylating): RX717_01735.
Butanoyl-CoA <=> Crotonoyl-CoA. Butanoyl-CoA + FAD <=> FADH2 + Crotonoyl-CoA (R01175, EC 1.3.8.1). Catalysed by butyryl-CoA dehydrogenase: RX717_01800, RX717_03470, RX717_03510, RX717_13140.
myo-Inositol <=> 2,4,6/3,5-Pentahydroxycyclohexanone. myo-Inositol + NAD+ <=> 2,4,6/3,5-Pentahydroxycyclohexanone + NADH + H+ (R01183, EC 1.1.1.18). Catalysed by myo-inositol 2-dehydrogenase / D-chiro-inositol 1-dehydrogenase: iolG (RX717_11690).
5-Deoxy-D-glucuronate <=> 2-Deoxy-5-keto-D-gluconic acid (R08503, EC 5.3.1.30). Catalysed by 5-deoxy-glucuronate isomerase: RX717_06475.
D-Glucuronate <=> D-Fructuronate (R01482, EC 5.3.1.12). Catalysed by glucuronate isomerase: uxaC.
L-Homoserine <=> O-Phospho-L-homoserine. ATP + L-Homoserine <=> ADP + O-Phospho-L-homoserine (R01771, EC 2.7.1.39). Catalysed by homoserine kinase: thrB (RX717_08095).
O-Phospho-L-homoserine <=> L-Threonine. O-Phospho-L-homoserine + H2O <=> L-Threonine + Orthophosphate (R01466, EC 4.2.3.1). Catalysed by threonine synthase: thrC (RX717_10215).
L-Threonine <=> Glycine. L-Threonine <=> Glycine + Acetaldehyde (R00751, EC 4.1.2.48). Catalysed by threonine aldolase: RX717_14300.
L-Homoserine <=> L-Aspartate 4-semialdehyde. L-Homoserine + NAD+ <=> L-Aspartate 4-semialdehyde + NADH + H+ (R01773, EC 1.1.1.3). Catalysed by homoserine dehydrogenase: RX717_08100.
L-Homoserine <=> L-Aspartate 4-semialdehyde. L-Homoserine + NADP+ <=> L-Aspartate 4-semialdehyde + NADPH + H+ (R01775, EC 1.1.1.3). Catalysed by homoserine dehydrogenase: RX717_08100.
L-Homoserine <=> O-Succinyl-L-homoserine. Succinyl-CoA + L-Homoserine <=> CoA + O-Succinyl-L-homoserine (R01777, EC 2.3.1.46). Catalysed by homoserine O-succinyltransferase/O-acetyltransferase: metA (RX717_09460).
(S)-Lactate <=> Pyruvate. (S)-Lactate + NAD+ <=> Pyruvate + NADH + H+ (R00703, EC 1.1.1.27). Catalysed by L-lactate dehydrogenase: RX717_08260.
D-Mannonate <=> D-Fructuronate. D-Mannonate + NAD+ <=> D-Fructuronate + NADH + H+ (R02454, EC 1.1.1.57). Catalysed by fructuronate reductase: RX717_03080, RX717_10085.
N-Succinyl-LL-2,6-diaminoheptanedioate <=> LL-2,6-Diaminoheptanedioate. N-Succinyl-LL-2,6-diaminoheptanedioate + H2O <=> Succinate + LL-2,6-Diaminoheptanedioate (R02734, EC 3.5.1.18). Catalysed by succinyl-diaminopimelate desuccinylase: pepV (RX717_04535).
LL-2,6-Diaminoheptanedioate <=> meso-2,6-Diaminoheptanedioate (R02735, EC 5.1.1.7). Catalysed by diaminopimelate epimerase: dapF (RX717_07510).
meso-2,6-Diaminoheptanedioate <=> L-Lysine. meso-2,6-Diaminoheptanedioate <=> L-Lysine + CO2 (R00451, EC 4.1.1.20). Catalysed by diaminopimelate decarboxylase: RX717_04570.
L-Fuculose 1-phosphate <=> (S)-Lactaldehyde + Glycerone phosphate. L-Fuculose 1-phosphate <=> Glycerone phosphate + (S)-Lactaldehyde (R02262, EC 4.1.2.17). Catalysed by L-fuculose-phosphate aldolase: RX717_00625, RX717_00680.
2-Carboxy-2,5-dihydro-5-oxofuran-2-acetate <=> 2-Oxo-2,3-dihydrofuran-5-acetate. 2-Carboxy-2,5-dihydro-5-oxofuran-2-acetate <=> 2-Oxo-2,3-dihydrofuran-5-acetate + CO2 (R03470, EC 4.1.1.44). Catalysed by 4-carboxymuconolactone decarboxylase: RX717_06140.
D-Allose 6-phosphate <=> D-Allulose 6-phosphate (R09030, EC 5.3.1.6). Catalysed by ribose 5-phosphate isomerase B: RX717_02210.
2-Aminoethylphosphonate <=> Phosphonoacetaldehyde. 2-Aminoethylphosphonate + Pyruvate <=> Phosphonoacetaldehyde + L-Alanine (R04152, EC 2.6.1.37). Catalysed by 2-aminoethylphosphonate-pyruvate transaminase: phnW (RX717_05335).
O-Phospho-L-serine <=> 3-Phosphonooxypyruvate. O-Phospho-L-serine + 2-Oxoglutarate <=> 3-Phosphonooxypyruvate + L-Glutamate (R04173, EC 2.6.1.52). Catalysed by phosphoserine aminotransferase: serC (RX717_00240).
2,3,4,5-Tetrahydrodipicolinate <=> (2S,4S)-4-Hydroxy-2,3,4,5-tetrahydrodipicolinate. 2,3,4,5-Tetrahydrodipicolinate + NAD+ + H2O <=> (2S,4S)-4-Hydroxy-2,3,4,5-tetrahydrodipicolinate + NADH + H+ (R04198, EC 1.17.1.8). Catalysed by 4-hydroxy-tetrahydrodipicolinate reductase: dapB (RX717_07985).
2,3,4,5-Tetrahydrodipicolinate <=> (2S,4S)-4-Hydroxy-2,3,4,5-tetrahydrodipicolinate. 2,3,4,5-Tetrahydrodipicolinate + NADP+ + H2O <=> (2S,4S)-4-Hydroxy-2,3,4,5-tetrahydrodipicolinate + NADPH + H+ (R04199, EC 1.17.1.8). Catalysed by 4-hydroxy-tetrahydrodipicolinate reductase: dapB.
N-Succinyl-LL-2,6-diaminoheptanedioate <=> N-Succinyl-2-L-amino-6-oxoheptanedioate. N-Succinyl-LL-2,6-diaminoheptanedioate + 2-Oxoglutarate <=> N-Succinyl-2-L-amino-6-oxoheptanedioate + L-Glutamate (R04475, EC 2.6.1.17). Catalysed by acetylornithine/N-succinyldiaminopimelate aminotransferase: RX717_04860.
trans-3-Chloro-2-propene-1-ol <=> trans-3-Chloroallyl aldehyde. trans-3-Chloro-2-propene-1-ol + NAD+ <=> trans-3-Chloroallyl aldehyde + NADH + H+ (R05233, EC 1.1.1.1). Catalysed by alcohol dehydrogenase: RX717_00455.
cis-3-Chloro-2-propene-1-ol <=> cis-3-Chloroallyl aldehyde. cis-3-Chloro-2-propene-1-ol + NAD+ <=> cis-3-Chloroallyl aldehyde + NADH + H+ (R05234, EC 1.1.1.1). Catalysed by alcohol dehydrogenase: RX717_00455.
Lactoyl-CoA <=> (S)-Lactate. Lactoyl-CoA + Acetate <=> (S)-Lactate + Acetyl-CoA (R05508, EC 2.8.3.1). Catalysed by propionate CoA-transferase: RX717_03925.
D-Mannonate <=> 2-Dehydro-3-deoxy-D-gluconate. D-Mannonate <=> 2-Dehydro-3-deoxy-D-gluconate + H2O (R05606, EC 4.2.1.8). Catalysed by mannonate dehydratase: uxuA (RX717_10080).
1-Hydroxymethylnaphthalene <=> 1-Naphthaldehyde. 1-Hydroxymethylnaphthalene + NAD+ <=> 1-Naphthaldehyde + NADH + H+ (R06917, EC 1.1.1.1). Catalysed by alcohol dehydrogenase: RX717_00455.
(2-Naphthyl)methanol <=> 2-Naphthaldehyde. (2-Naphthyl)methanol + NAD+ <=> 2-Naphthaldehyde + NADH + H+ (R06927, EC 1.1.1.1). Catalysed by alcohol dehydrogenase: RX717_00455.
2,4-Diamino-6-nitrotoluene <=> 2,4-Diamino-6-hydroxylaminotoluene (R08034, EC 1.12.99.6, 1.2.7.1). Catalysed by anaerobic carbon-monoxide dehydrogenase iron sulfur subunit: RX717_04705.
1D-chiro-Inositol <=> 1-Keto-D-chiro-inositol. 1D-chiro-Inositol + NAD+ <=> 1-Keto-D-chiro-inositol + NADH + H+ (R09951, EC 1.1.1.369). Catalysed by myo-inositol 2-dehydrogenase / D-chiro-inositol 1-dehydrogenase: iolG.
1-Keto-D-chiro-inositol <=> 2,4,6/3,5-Pentahydroxycyclohexanone (R09952, EC 5.3.99.11). Catalysed by 2-keto-myo-inositol isomerase: RX717_04425.

Name of this pathway: Microbial metabolism in diverse environments - Intestinibacillus sp. NTUH-41-i26
KEGG pathway int01120
Class: Pathway map

Modules complete in this genome
Pentose phosphate pathway, oxidative phase, glucose-6P => ribulose-5P (M00006)
Galacturonate degradation, bacteria, galacturonate => pyruvate + glyceraldehyde-3P (M00631)
Phosphate acetyltransferase-acetate kinase pathway, acetyl-CoA => acetate (M00579)
